Pentose phosphate pathway in Lactobacillus acetotolerans
Subsystem of Lactobacillus acetotolerans strain UBA4946 (Tjmoutinho/Lactobacillus), a genome-scale metabolic model of Lactobacillus acetotolerans. It holds 10 reactions and 10 genes.
The model file names no subsystems; reactions are grouped by the subsystem or pathway that their identifiers have in BiGG, VMH, KEGG or MetaCyc, so a group may be only a fragment of its pathway.

reaction | equation | compartment | EC | gene rule | PMID
ATP:D-ribose 5-phosphotransferase | ATP + D-Ribose <-> ADP + H+ + ribose-5-phosphate | cytosol | 2.7.1.15 | 1600_._15_._peg_._564 | -
ATP:D-ribose-5-phosphate diphosphotransferase | ATP + ribose-5-phosphate <-> AMP + H+ + PRPP | cytosol | 2.7.6.1 | 1600_._15_._peg_._425 or 1600_._15_._peg_._759 | -
ATP:2-dehydro-3-deoxy-D-gluconate 6-phosphotransferase | ATP + 2-keto-3-deoxygluconate <-> ADP + H+ + 2-Keto-3-deoxy-6-phosphogluconate | cytosol | 2.7.1.178, 2.7.1.45 | 1600_._15_._peg_._268 or 1600_._15_._peg_._577 | -
D-Ribulose-5-phosphate 3-epimerase | D-Ribulose5-phosphate <-> D-Xylulose5-phosphate | cytosol | 5.1.3.1 | 1600_._15_._peg_._515 | -
2-deoxy-D-ribose-5-phosphate acetaldehyde-lyase (D-glyceraldehyde-3-phosphate-forming) | deoxyribose-5-phosphate <-> Acetaldehyde + Glyceraldehyde3-phosphate | cytosol | 4.1.2.4 | 1600_._15_._peg_._1329 | -
Sedoheptulose-7-phosphate:D-glyceraldehyde-3-phosphate glycolaldehyde transferase | Glyceraldehyde3-phosphate + Sedoheptulose7-phosphate -> ribose-5-phosphate + D-Xylulose5-phosphate | cytosol | 2.2.1.1 | - | -
Deoxyribokinase | ADP + H+ + deoxyribose-5-phosphate <-> ATP + Thyminose | cytosol | 2.7.1.15 | 1600_._15_._peg_._564 | -
ATP:D-Gluconate 6-phosphotransferase | ATP + GLCN <-> ADP + H+ + 6-Phospho-D-gluconate | cytosol | 2.7.1.12 | 1600_._15_._peg_._443 or 1600_._15_._peg_._443 | -
beta-D-Glucose-6-phosphate:NADP+ 1-oxoreductase | NADP + beta-D-Glucose 6-phosphate <-> NADPH + H+ + 6-phospho-D-glucono-1-5-lactone | cytosol | 1.1.1.49 | 1600_._15_._peg_._1163 | -
6-Phospho-D-glucono-1,5-lactone lactonohydrolase | H2O + 6-phospho-D-glucono-1-5-lactone -> H+ + 6-Phospho-D-gluconate | cytosol | 3.1.1.31 | 1600_._15_._peg_._1213 | -